Cardiolipin Biosynthesis CL(11:0/i-14:0/i-14:0/16:0) (SMP0614551)

Organism: Rattus norvegicus
Category: Metabolite Pathway / Metabolic
Propagated by homology from SMP0187747

Summary:
Cardiolipin (CL) is an important component of the inner mitochondrial membrane where it constitutes about 20% of the total lipid composition. It is essential for the optimal function of numerous enzymes that are involved in mitochondrial energy metabolism (Wikipedia). Cardiolipin biosynthesis occurs mainly in the mitochondria, but there also exists an alternative synthesis route for CDP-diacylglycerol that takes place in the endoplasmic reticulum. This second route may supplement this pathway. All membrane-localized enzymes are coloured dark green in the image. First, dihydroxyacetone phosphate (or glycerone phosphate) from glycolysis is used by the cytosolic enzyme glycerol-3-phosphate dehydrogenase [NAD(+)] to synthesize sn-glycerol 3-phosphate. Second, the mitochondrial outer membrane enzyme glycerol-3-phosphate acyltransferase esterifies an acyl-group to the sn-1 position of sn-glycerol 3-phosphate to form 1-acyl-sn-glycerol 3-phosphate (lysophosphatidic acid or LPA). Third, the enzyme 1-acyl-sn-glycerol-3-phosphate acyltransferase converts LPA into phosphatidic acid (PA or 1,2-diacyl-sn-glycerol 3-phosphate) by esterifying an acyl-group to the sn-2 position of the glycerol backbone. PA is then transferred to the inner mitochondrial membrane to continue cardiolipin synthesis. Fourth, magnesium-dependent phosphatidate cytidylyltransferase catalyzes the conversion of PA into CDP-diacylglycerol. Fifth, CDP-diacylglycerol--glycerol-3-phosphate 3-phosphatidyltransferase synthesizes phosphatidylglycerophosphate (PGP). Sixth, phosphatidylglycerophosphatase and protein-tyrosine phosphatase dephosphorylates PGP to form phosphatidylglycerol (PG). Last, cardiolipin synthase catalyzes the synthesis of cardiolipin by transferring a phosphatidyl group from a second CDP-diacylglycerol to PG. It requires a divalent metal cation cofactor.

References:
PMID 15057822, PMID 22673903, PMID 15489334, PMID 15632090